One subsystem of Recon3D_consistent (saracardoso/Metabolic_Models), a genome-scale metabolic model of Homo sapiens: 15 reactions and 20 genes.
The model file names no subsystems; reactions are grouped by the subsystem or pathway that their identifiers have in BiGG, VMH, KEGG or MetaCyc, so a group may be only a fragment of its pathway.

1. Fatty-acid-CoA thioesterase (hexadecanoate), EC 3.1.2.22, 3.1.2.2
   H2O + Palmitoyl-CoA (n-C16:0CoA) => CoA + H+ + Hexadecanoate (n-C16:0)  (cytosol)

2. UTP-glucose-1-phosphate uridylyltransferase (irreversible), EC 2.7.7.9, 2.7.7.64
   D-Glucose 1-phosphate + H+ + UTP <=> Diphosphate + UDPglucose  (cytosol)
   Genes: UGP2 or UGP2

3. UDPglucose 6-dehydrogenase, EC 1.1.1.22
   H2O + 2 NAD+ + UDPglucose => 3 H+ + 2 NADH + UDP-D-glucuronate  (cytosol)
   Genes: UGDH

4. Mannose-1-phosphate guanylyltransferase (GDP), EC 2.7.7.22
   GDP + H+ + D-Mannose 1-phosphate => GDP-D-mannose + Phosphate  (cytosol)
   Genes: GMPPA or GMPPA or GMPPB or GMPPB

5. GDP-D-mannose dehydratase, EC 4.2.1.47
   GDP-D-mannose => GDP-4-dehydro-6-deoxy-D-mannose + H2O  (cytosol)
   Genes: GMDS

6. UDP-N-acetylglucosamine diphosphorylase, EC 2.7.7.23
   N-Acetyl-D-glucosamine 1-phosphate + H+ + UTP => Diphosphate + UDP-N-acetyl-D-glucosamine  (cytosol)
   Genes: UAP1 or UAP1L1

7. Myo-inositol 1-phosphatase, EC 3.1.3.25
   H2O + 1D-myo-Inositol 1-phosphate => Myo-Inositol + Phosphate  (cytosol)
   Genes: IMPA1 or IMPA2 or MTMR1 or MTMR2

8. Fatty-acid-CoA thioesterase (dodecanoate), EC 3.1.2.2
   Dodecanoyl-CoA (n-C12:0CoA) + H2O => CoA + Dodecanoate (n-C12:0) + H+  (cytosol)
   Genes: ACOT7 or ACOT2 or BAAT or ACOT4 or ACOT1 or ACOT6 or LOC344967

9. Fatty-acid-CoA thioesterase (octadecanoate), EC 3.1.2.2
   H2O + Stearoyl-CoA (n-C18:0CoA) <=> CoA + H+ + Octadecanoate (n-C18:0)  (cytosol)
   Genes: ACOT6 or ACOT1 or BAAT

10. Fatty-acid-CoA thioesterase (octadecenoate)
   H2O + Octadecenoyl-CoA (n-C18:1CoA) <=> CoA + H+ + Octadecenoate (n-C18:1)  (cytosol)

11. Fatty-acid-CoA thioesterase (hexanoate)
   H2O + Hexanoyl-CoA (n-C6:0CoA) <=> CoA + H+ + Hexanoate (n-C6:0)  (cytosol)

12. Glutamine-fructose-6-phosphate transaminase, EC 2.6.1.16
   D-Fructose 6-phosphate + L-Glutamine => D-Glucosamine 6-phosphate + L-Glutamate  (cytosol)
   Genes: GFPT1 or GFPT2

13. Fatty-acid-CoA thioesterase (tetradecanoate), EC 3.1.2.2
   H2O + Tetradecanoyl-CoA (n-C14:0CoA) => CoA + H+ + Tetradecanoate (n-C14:0)  (cytosol)
   Genes: ACOT7 or ACOT2 or BAAT or ACOT4 or ACOT1 or ACOT6 or LOC344967

14. Fatty-acid-CoA thioesterase (hexadecenoate)
   H2O + Hexadecenoyl-CoA (n-C16:1CoA) => CoA + H+ + Hexadecenoate (n-C16:1)  (cytosol)
   Genes: ACOT7 or ACOT2 or BAAT or ACOT4 or ACOT1 or ACOT6 or LOC344967

15. Ethanolamine ammonia-lyase, EC 4.3.1.7
   Ethanolamine => Acetaldehyde + Ammonium  (cytosol)

Genes: UGDH, UGP2, GMPPA, GMPPB, UAP1, UAP1L1, IMPA1, IMPA2, MTMR1, MTMR2, ACOT7, ACOT2, BAAT, ACOT4, ACOT1, ACOT6, LOC344967, GFPT1, GFPT2, GMDS

Subsystem: Cell Envelope Biosynthesis